De Novo Triacylglycerol Biosynthesis TG(18:1(9Z)/18:1(9Z)/18:4(6Z,9Z,12Z,15Z)) (SMP0090402, PW091422)

Organism: Rattus norvegicus
Category: Metabolic

Description:
A triglyceride (TG, triacylglycerol, TAG, or triacylglyceride) is an ester derived from glycerol and three fatty acids. Triglycerides are the main constituents of body fat in humans and other animals, as well as vegetable fat. They are also present in the blood to enable the bidirectional transference of adipose fat and blood glucose from the liver, and are a major component of human skin oils (Wikipedia). De novo biosynthesis of triglycerides is also known as the phosphatidic acid pathway, and it is mainly associated with the liver and adipose tissue. All membrane-localized enzymes are coloured dark green in the image. First, dihydroxyacetone phosphate (or glycerone phosphate) from glycolysis is used by the cytosolic enzyme glycerol-3-phosphate dehydrogenase [NAD(+)] to synthesize sn-glycerol 3-phosphate. Second, the mitochondrial outer membrane enzyme glycerol-3-phosphate acyltransferase esterifies an acyl-group to the sn-1 position of sn-glycerol 3-phosphate to form 1-acyl-sn-glycerol 3-phosphate (lysophosphatidic acid or LPA). The next three steps are localized to the endoplasmic reticulum membrane. The enzyme 1-acyl-sn-glycerol-3-phosphate acyltransferase converts LPA into phosphatidic acid (1,2-diacyl-sn-glycerol 3-phosphate) by esterifying an acyl-group to the sn-2 position of the glycerol backbone. Next, magnesium-dependent phosphatidate phosphatase catalyzes the conversion of phosphatidic acid into diacylglycerol. Last, the enzyme diacylglycerol O-acyltransferase synthesizes triacylglycerol from diacylglycerol and a fatty acyl-CoA.

Steps:
1. NADH + Dihydroxyacetone phosphate + Hydrogen Ion => NAD + Glycerol 3-phosphate; catalyst: Glycerol-3-phosphate dehydrogenase [NAD(+)], cytoplasmic (Gpd1l)
2. Oleoyl-CoA + Glycerol 3-phosphate => Coenzyme A + LPA(18:1(9Z)/0:0); catalyst: Glycerol-3-phosphate acyltransferase 2, mitochondrial (Gpat2)
3. Transport: LPA(18:1(9Z)/0:0) [Mitochondrial Outer Membrane] => LPA(18:1(9Z)/0:0) [Endoplasmic Reticulum Membrane]
4. LPA(18:1(9Z)/0:0) + Oleoyl-CoA => Coenzyme A + PA(18:1(9Z)/18:1(9Z)); catalyst: 1-acylglycerol-3-phosphate O-acyltransferase 1
5. Water + PA(18:1(9Z)/18:1(9Z)) => DG(18:1(9Z)/18:1(9Z)/0:0) + Phosphate; catalyst: Lipin 2
6. DG(18:1(9Z)/18:1(9Z)/0:0) + Stearidonoyl-CoA => Coenzyme A + TG(18:1(9Z)/18:1(9Z)/18:4(6Z,9Z,12Z,15Z)); catalyst: Diacylglycerol O-acyltransferase (Dgat1)

Linked pathways:
Glycolysis via Dihydroxyacetone phosphate

Proteins:
Glycerol-3-phosphate dehydrogenase [NAD(+)] (Gpd1l, D3ZAP9); Glycerol-3-phosphate acyltransferase 2, mitochondrial (Gpat2, D3ZI76); 1-acylglycerol-3-phosphate O-acyltransferase 1; Lipin 2; Diacylglycerol O-acyltransferase 1 (Dgat1, Q9ERM3)

Metabolites:
Coenzyme A; DG(18:1(9Z)/18:1(9Z)/0:0); Dihydroxyacetone phosphate; Glycerol 3-phosphate; Hydrogen Ion; LPA(18:1(9Z)/0:0); NAD; NADH; Oleoyl-CoA; PA(18:1(9Z)/18:1(9Z)); Phosphate; Stearidonoyl-CoA; TG(18:1(9Z)/18:1(9Z)/18:4(6Z,9Z,12Z,15Z)); Water